Phenylalanine, tyrosine and tryptophan biosynthesis in an organism or community that the file does not name
Subsystem of SRR22360815_bin.18 (ParkinsonLab/Chicken_microbiome), a genome-scale metabolic model of an organism or community that the file does not name. It holds 5 reactions.
The model file names no subsystems; reactions are grouped by the subsystem or pathway that their identifiers have in BiGG, VMH, KEGG or MetaCyc, so a group may be only a fragment of its pathway.

reaction | equation | compartment | EC | gene rule | PMID
rxn01332_c0: Phosphoenolpyruvate:D-erythrose-4-phosphate C-(1-carboxyvinyl)transferase (phosphate hydrolysing, 2-carboxy-2-oxoethyl-forming) | H2O + Phosphoenolpyruvate + D-Erythrose4-phosphate → Phosphate + DAHP | cytosol | 2.5.1.54, 4.1.2.15 | - | -
rxn02212_c0: 2-Dehydro-3-deoxy-D-arabino-heptonate 7-phosphate phosphate-lyase (cyclyzing) | DAHP → Phosphate + 5-Dehydroquinate | cytosol | 4.2.3.4 | - | -
rxn02213_c0: 3-Dehydroquinate hydro-lyase | 5-Dehydroquinate → H2O + 3-Dehydroshikimate | cytosol | 4.2.1.10 | - | -
rxn04662_c0: shikimate:NAD+ 3-oxidoreductase | NAD + Shikimate ⇌ H+ + NADH + 3-Dehydroshikimate | cytosol | 1.1.1.-, 1.1.1.282 | - | -
rxn01739_c0: ATP:shikimate 3-phosphotransferase | ATP + Shikimate → H+ + ADP + 3-phosphoshikimate | cytosol | 2.7.1.71 | - | -